AGORA2 Escherichia coli p0305293 11: Tryptophan metabolism
Organism: Escherichia coli p0305293 11
11 reactions and 12 genes.

1. Acetyl Coenzyme A C-Acetyltransferase (ACACT1r), EC 2.3.1.9
   2 Acetyl-CoA ⇌ Acetoacetyl-CoA + CoA  (cytosol)
   Genes: (ECP030529311_RS22635 or ECP030529311_RS14715) or (ECP030529311_RS14715 or ECP030529311_RS17135 or ECP030529311_RS22635)
   Rhea 21039; KEGG R00238; MetaNetX MNXR95194

2. anthranilate synthase (ANS), EC 4.1.3.27
   chorismate + L-glutamine → anthranilate + L-glutamate + H+ + Pyruvate  (cytosol)
   Genes: 1116099.3.1801_1.peg
   MetaNetX MNXR32743

3. anthranilate phosphoribosyltransferase (ANPRT), EC 2.4.2.18
   anthranilate + 5-Phospho-alpha-D-ribose 1-diphosphate → Diphosphate + N-(5-Phospho-D-ribosyl)anthranilate  (cytosol)
   Genes: 1116099.3.1800_5.peg
   MetaNetX MNXR68365

4. phosphoribosylanthranilate isomerase (PRAI), EC 5.3.1.24
   N-(5-Phospho-D-ribosyl)anthranilate ⇌ 1-(2-Carboxyphenylamino)-1-deoxy-D-ribulose 5-phosphate  (cytosol)
   Genes: 1116099.3.1799_9_6.peg
   MetaNetX MNXR4422

5. indole-3-glycerol-phosphate synthase (IGPS), EC 4.1.1.48
   1-(2-Carboxyphenylamino)-1-deoxy-D-ribulose 5-phosphate + H+ → C-(3-Indolyl)-glycerol 3-phosphate + CO2 + H2O  (cytosol)
   Genes: 1116099.3.1799_9_6.peg
   MetaNetX MNXR3091

6. tryptophan synthase (indoleglycerol phosphate) (TRPS1), EC 4.2.1.20
   C-(3-Indolyl)-glycerol 3-phosphate + L-serine → Glyceraldehyde 3-phosphate + H2O + L-tryptophan  (cytosol)
   Genes: 1116099.3.1797_10.peg or 1116099.3.1798_11.peg
   MetaNetX MNXR7565

7. (1S,2R)-1-C-(indol-3-yl)glycerol 3-phosphate (TRPS3r), EC 4.2.1.20
   C-(3-Indolyl)-glycerol 3-phosphate ⇌ Glyceraldehyde 3-phosphate + Indole  (cytosol)
   Genes: ECP030529311_RS09385 and ECP030529311_RS09390
   MetaNetX MNXR9546

8. tryptophan synthase (indole) (TRPS2), EC 4.2.1.122, 4.2.1.20
   Indole + L-serine → H2O + L-tryptophan  (cytosol)
   Genes: ECP030529311_RS09390 and ECP030529311_RS09385

9. Tryptophan 2-monooxygenase (L_TRPCOO), EC 1.13.12.3
   O2 + L-tryptophan → CO2 + H2O + Indole-3-acetamide  (cytosol)
   MetaNetX MNXR7538

10. Tryptophanase (L-tryptophan) irreversible (TRPAS2i)
   H2O + L-tryptophan → Indole + Ammonium + Pyruvate  (cytosol)

11. anthranilate synthase 2 (ANS2), EC 4.1.3.27
   chorismate + Ammonium → anthranilate + H2O + H+ + Pyruvate  (cytosol)
   Genes: ECP030529311_RS09405 and ECP030529311_RS09400
   MetaNetX MNXR81688